Citric acid cycle in Escherichia coli 2720900
Subsystem of AGORA2 Escherichia coli 2720900, a genome-scale metabolic model of Escherichia coli 2720900, version 2.01. It holds 26 reactions and 40 genes.

1. aconitase (half-reaction A, Citrate hydro-lyase) (ACONTa), EC 4.2.1.3
   Citrate <=> cis-Aconitate + H2O  (cytosol)
   Genes: EC2720900_RS23675 or (EC2720900_RS17360 and EC2720900_RS17360)

2. aconitase (half-reaction B, Isocitrate hydro-lyase) (ACONTb), EC 4.2.1.3
   cis-Aconitate + H2O <=> Isocitrate  (cytosol)
   Genes: EC2720900_RS23675 or (EC2720900_RS17360 and EC2720900_RS17360)

3. isocitrate dehydrogenase NAD irreversible (ICDHxi)
   Isocitrate + NAD+ => 2-Oxoglutarate + CO2 + NADH  (cytosol)

4. 2-oxoglutarate dehydrogenase (r0163c), EC 1.2.4.2
   2-Oxoglutarate + H+ + Thiamine diphosphate => 3-Carboxy-1-hydroxypropyl-ThPP + CO2  (cytosol)
   Genes: 1116120.3.255_13.peg or 1116120.3.983_11.peg or 1116120.3.984_12.peg

5. 3-Carboxy-1-hydroxypropyl-ThPP:lipoamide (3CARLPDH), EC 1.2.4.2
   3-Carboxy-1-hydroxypropyl-ThPP + lipoamide <=> S-Succinyldihydrolipoamide + Thiamine diphosphate  (cytosol)
   Genes: 1116120.3.255_13.peg or 1116120.3.983_11.peg or 1116120.3.984_12.peg

6. Isocitrate Dehydrogenase (NADP) (ICDHy), EC 1.1.1.42
   Isocitrate + NADP+ => 2-Oxoglutarate + CO2 + NADPH  (cytosol)
   Genes: 1116120.3.1481_7.peg

7. Isocitrate lyase (ICL), EC 4.1.3.1
   Isocitrate => glyoxylate + Succinate  (cytosol)
   Genes: 1116120.3.4699_41.peg

8. succinate dehydrogenase (SUCD1i)
   FAD + Succinate => FADH2 + Fumarate  (cytosol)

9. fumarate reductase (FRD2), EC 1.3.99.1
   Fumarate + Menaquinol 8 => Menaquinone 8 + Succinate  (cytosol)
   Genes: 1116120.3.4873_26.peg or 1116120.3.4874_24.peg or 1116120.3.4875_23.peg or 1116120.3.4876_22.peg

10. Malate dehydrogenase (menaquinone 8 as acceptor) (MDH3), EC 1.1.5.4
   L-malate + Menaquinone 8 => Menaquinol 8 + Oxaloacetate  (cytosol)
   Genes: 1116120.3.2733_40.peg

11. Malate Dehydrogenase (MDH), EC 1.1.1.299, 1.1.1.37
   L-malate + NAD+ <=> H+ + NADH + Oxaloacetate  (cytosol)
   Genes: 1116120.3.1129_38.peg or 1116120.3.3830_38.peg

12. ITP oxaloacetate carboxy lyase adding ITP phosphoenolpyruvate forming, irreversible (OAACLi)
   ITP(3-) + Oxaloacetate => CO2 + IDP(3-) + Phosphoenolpyruvate  (cytosol)
   Genes: EC2720900_RS04630

13. Oxaloacetate synthase, reversible (OAASr), EC 2.3.3.1, 2.3.3.3, 4.1.3.7
   Citrate + CoA + H+ <=> Acetyl-CoA + H2O + Oxaloacetate  (cytosol)
   Genes: 1116120.3.977.peg

14. phosphoenolpyruvate carboxykinase (PPCK), EC 4.1.1.49
   ATP + Oxaloacetate => ADP + CO2 + Phosphoenolpyruvate  (cytosol)
   Genes: EC2720900_RS06595

15. succinate dehydrogenase (irreversible) (menaquinone8) (SUCDimq)
   Menaquinone 8 + Succinate => Fumarate + Menaquinol 8  (cytosol)
   Genes: 1116120.3.979_29.peg or 1116120.3.980_33.peg

16. fumarate reductase (FRD3), EC 1.3.99.1
   2-Demethylmenaquinol 8 + Fumarate => 2-Demethylmenaquinone 8 + Succinate  (cytosol)
   Genes: 1116120.3.4873_26.peg or 1116120.3.4874_24.peg or 1116120.3.4875_23.peg or 1116120.3.4876_22.peg

17. succinate dehydrogenase (irreversible) (SUCDi), EC 1.3.5.2
   Ubiquinone-8 + Succinate => Fumarate + Ubiquinol-8  (cytosol)
   Genes: 1116120.3.979_29.peg or 1116120.3.980_33.peg

18. fumarate reductase (FRD7), EC 1.3.99.1
   Fumarate + Ubiquinol-8 => Ubiquinone-8 + Succinate  (cytosol)

19. succinyl-CoA synthetase (ADP-forming) (SUCOAS), EC 6.2.1.5
   ATP + CoA + Succinate <=> ADP + phosphate + Succinyl-CoA  (cytosol)
   Genes: 1116120.3.985_21.peg or 1116120.3.986_20.peg

20. succinyl-CoA:enzyme N6-(dihydrolipoyl)lysine S-succinyltransferase, irreversible (r0556ci)
   dihydrolipoamide + Succinyl-CoA => S-Succinyldihydrolipoamide + CoA  (cytosol)
   Genes: 1116120.3.255_13.peg or 1116120.3.983_11.peg or 1116120.3.984_12.peg

21. Fumarase (FUM), EC 4.2.1.2
   Fumarate + H2O <=> L-malate  (cytosol)
   Genes: 1116120.3.2050_36.peg or 1116120.3.2051_34.peg or 1116120.3.4818_35.peg or 1116120.3.4858_36.peg

22. (S)-Malate:FAD oxidoreductase, irreversible (MALFADOi)
   FAD + L-malate => FADH2 + Oxaloacetate  (cytosol)
   Genes: EC2720900_RS12530 or WP_000758074.1

23. Malate dehydrogenase (ubiquinone 8 as acceptor) (MDH2), EC 1.1.5.4
   L-malate + Ubiquinone-8 => Oxaloacetate + Ubiquinol-8  (cytosol)
   Genes: 1116120.3.2733_40.peg

24. malic enzyme (NAD) (ME1), EC 1.1.1.38
   L-malate + NAD+ => CO2 + NADH + Pyruvate  (cytosol)
   Genes: WP_001760029.1 or EC2720900_RS16315

25. Citrate Lyase (CITL), EC 4.1.3.6
   Citrate => Acetate + Oxaloacetate  (cytosol)
   Genes: EC2720900_RS20945 or EC2720900_RS20950 or EC2720900_RS20940

26. succinate dehyrdogenase (SUCD4), EC 1.3.99.1
   FADH2 + Ubiquinone-8 <=> FAD + Ubiquinol-8  (cytosol)
   Genes: ((EC2720900_RS02355 or EC2720900_RS20470 or WP_000775540.1 or EC2720900_RS02105) and (EC2720900_RS20465 or EC2720900_RS02360)) or EC2720900_RS0125335 or EC2720900_RS20475